Pyruvate metabolism in Synechocystis sp. PCC 6803
Subsystem of OptFlux repository model iJN678, a genome-scale metabolic model of Synechocystis sp. PCC 6803. It holds 15 reactions and 24 genes.

1. acetate kinase, EC 6.2.1.1
   ATP + Acetate <=> ADP + Acetyl phosphate  (cytosplasm)
   Genes: sll1299

2. phosphotransacetylase, EC 2.3.1.8
   Acetyl-CoA + Phosphate <=> CoA + Acetyl phosphate  (cytosplasm)
   Genes: slr2132

3. malic enzyme (NAD), EC 1.1.1.38
   NADP+ + L-Malate => CO2 + NADPH + Pyruvate  (cytosplasm)
   Genes: slr0721

4. D-lactate dehydrogenase, EC 1.1.1.28
   NAD+ + D-Lactate <=> H+ + NADH + Pyruvate  (cytosplasm)
   Genes: slr1556

5. pyruvate dehydrogenase, EC 1.2.4.1, 1.8.1.4, 2.3.1.12
   NAD+ + CoA + Pyruvate => NADH + CO2 + Acetyl-CoA  (cytosplasm)
   Genes: sll1721 and sll1841 and slr1096

6. acetyl-CoA carboxylase, reversible reaction, EC 6.4.1.2
   ATP + Acetyl-CoA + Bicarbonate <=> ADP + H+ + Malonyl-CoA + Phosphate  (cytosplasm)
   Genes: sll0728 and slr0435 and sll0053 and sll0336

7. 2-isopropylmalate synthase, EC 4.1.3.12
   H2O + Acetyl-CoA + 3-Methyl-2-oxobutanoate => H+ + CoA + 3-Carboxy-3-hydroxy-4-methylpentanoate  (cytosplasm)
   Genes: (sll1564) or (slr0186)

8. Pyruvate-ferredoxin oxidoreductase, EC 1.2.7.1
   CoA + Pyruvate + 2 Oxidized ferredoxin => H+ + CO2 + Acetyl-CoA + 2 Reduced ferredoxin  (cytosplasm)
   Genes: sll0741

9. phosphoenolpyruvate synthase, EC 2.7.9.2
   ATP + H2O + Pyruvate => 2 H+ + Phosphate + AMP + Phosphoenolpyruvate  (cytosplasm)
   Genes: slr0301

10. phosphoenolpyruvate carboxylase, EC 4.1.1.31
   CO2 + H2O + Phosphoenolpyruvate => H+ + Phosphate + Oxaloacetate  (cytosplasm)
   Genes: sll0920

11. methylglyoxal synthase, EC 4.2.3.3
   Dihydroxyacetone phosphate => Phosphate + Methylglyoxal  (cytosplasm)
   Genes: sll0036

12. lactoylglutathione lyase, EC 4.4.1.5
   Reduced glutathione + Methylglyoxal <=> (R)-S-Lactoylglutathione  (cytosplasm)
   Genes: slr0381

13. hydroxyacylglutathione hydrolase, EC 3.1.2.6
   H2O + (R)-S-Lactoylglutathione => H+ + Reduced glutathione + D-Lactate  (cytosplasm)
   Genes: (sll1019) or (slr1259)

14. D-Lactaldehyde_NAD+ oxidoreductase (glutathione-formylating), EC 1.1.1.284
   NAD+ + Reduced glutathione + D-Lactaldehyde <=> H+ + NADH + (R)-S-Lactoylglutathione  (cytosplasm)
   Genes: sll0990

15. UDPglucose 4-epimerase, EC 5.1.3.2
   UDPglucose <=> UDPgalactose  (cytosplasm)
   Genes: sll0244 or slr1067 or slr1078

Genes: sll0728, slr0435, sll0053, sll0336, sll1299, sll1019, slr1259, sll1564, slr0186, sll0990, slr1556, slr0721, sll0036, slr0381, sll1721, sll1841, slr1096, sll0741, sll0920, slr0301, slr2132, sll0244, slr1067, slr1078